Cardiolipin Biosynthesis CL(10:0/16:1(9Z)/20:0/22:1(11Z)) (SMP0004767, PW005565)

Organism: Saccharomyces cerevisiae
Category: Metabolic

Description:
The biosynthesis of cardiolipin (CL) begins in the endoplasmic reticulum. Glycerone phosphate interacts with an NADPH resulting in the release of NADP and glycerol 3-phosphate. Glycerol 3-phosphate reacts with glycerol-3-phosphate O-acyltransferase resulting in the release of 1-acyl-sn-glycerol 3-phosphate (lysophosphatidic acid or LysoPA). The resulting compound reacts with an acyl-CoA via lysophosphatidate acyltransferase, resulting in the release of a phosphatidic acid (PA or 1,2-diacyl-sn-glycerol 3-phosphate). Phosphatidic acid is transported to the mitochondrial outer membrane. Once in, it gets transported into the mitochondrial inner membrane. The phosphatidic acid reacts with cytidine triphosphate through a phosphatidate cytidyltransferase resulting in the release of a CDP-diacylglycerol (CDP-DG). The resulting compound reacts with a glycerol 3-phosphate through a CDP-diacylglycerol-glycerol-3-phosphate 3-phosphatidyltransferase resulting in the release of cytidine monophosphate and phosphatidylglycerophosphate (PGP). PGP reacts with phosphatidylglycerophosphatase GEP4 resulting in the release of phosphatidylglycerol (PG). PG reacts with a CDP-DG through a cardiolipin synthase resulting in the release of CL and cytidine monophosphate. Cardiolipin remodelling begins with the removal of an acyl chain to form 1-monolysocardiolipin (1-MLCL) via the lipase Cld1p. This is followed by the enzyme Taz1p transferring an acyl chain from a phospholipid (e.g. phosphatidylcholine) to reform cardiolipin.

Reactions:
1. Hydrogen Ion + Glycerone phosphate + NADPH => NADP + Glycerol 3-phosphate
2. (2E)-Hexadecenoyl-CoA + Glycerol 3-phosphate => Coenzyme A + 1-palmitoylglycerol 3-phosphate; catalyst: Glycerol-3-phosphate O-acyltransferase (GPT2, SCT1)
3. Palmityl-CoA + 1-palmitoylglycerol 3-phosphate => Coenzyme A + PA(10:0/16:1(9Z)); catalyst: oleoyl-CoA: lysophosphatidate acyltransferase (LOA1, ALE1, TGL4, SLC1, TGL5)
4. Transport: PA(10:0/16:1(9Z)) [Mitochondrial Outer Membrane] => PA(10:0/16:1(9Z)) [Inner Membrane]; transporter: Ups1/Mdm35p heterodimer (UPS1, MDM35)
5. Transport: PA(10:0/16:1(9Z)) [Endoplasmic Reticulum] => PA(10:0/16:1(9Z)) [Mitochondrial Outer Membrane]; transporter: ERMES COMPLEX (MMM1, MDM12, MDM10, MDM34)
6. PA(10:0/16:1(9Z)) + Cytidine triphosphate + Hydrogen Ion => CDP-DG(10:0/16:1(9Z)) + Pyrophosphate; catalyst: Phosphatidate cytidylyltransferase (CDS1, TAM41); EC 2.7.7.41
7. CDP-DG(10:0/16:1(9Z)) + Glycerol 3-phosphate => Cytidine monophosphate + PGP(16:0/16:0) + Hydrogen Ion; catalyst: CDP-diacylglycerol--glycerol-3-phosphate 3-phosphatidyltransferase (PGS1); EC 2.7.8.5
8. Water + PGP(16:0/16:0) => PG(16:0/16:0) + Phosphate; catalyst: Phosphatidylglycerophosphatase GEP4, mitochondrial (GEP4); EC 3.1.3.27
9. PG(16:0/16:0) + CDP-DG(16:0/16:0) => Cytidine monophosphate + CL(10:0/16:1(9Z)/20:0/22:1(11Z)) + Hydrogen Ion; catalyst: Cardiolipin synthase (CMP-forming) (CRD1); EC 2.7.8.41
10. CL(10:0/16:1(9Z)/20:0/22:1(11Z)) => CL(10:0/16:1(9Z)/20:0/22:1(11Z)) (the change is not specified)
11. CL(10:0/16:1(9Z)/20:0/22:1(11Z)) => 1-MLCL(0:0/10:0/16:1(9Z)/20:0); catalyst: lipase Cldp1 (CENPK1137D_3078)
12. 1-MLCL(0:0/10:0/16:1(9Z)/20:0) => 2-MLCL(10:0/16:1(9Z)/20:0/0:0)
13. 2-MLCL(10:0/16:1(9Z)/20:0/0:0) => 2-MLCL(10:0/16:1(9Z)/20:0/0:0) (the change is not specified)
14. 2-MLCL(10:0/16:1(9Z)/20:0/0:0) => CL(10:0/16:1(9Z)/20:0/22:1(11Z)); catalyst: transacylase Taz1p (CENPK1137D_1833)

Proteins:
Glycerol-3-phosphate O-acyltransferase 2 (GPT2, P36148); Glycerol-3-phosphate O-acyltransferase 1 (SCT1, P32784); acyl-CoA:lyso-phospholipid acyltransferase (ALE1, Q08548); Probable 1-acyl-sn-glycerol-3-phosphate acyltransferase (SLC1, P33333); Lipase 4 (TGL4, P36165); Lysophosphatidic acid:oleoyl-CoA acyltransferase 1 (LOA1, Q06508); Lipase 5 (TGL5, Q12043); CDP-diacylglycerol--glycerol-3-phosphate 3-phosphatidyltransferase (PGS1, P25578); Phosphatidate cytidylyltransferase, mitochondrial (TAM41, P53230); Phosphatidylglycerophosphatase GEP4, mitochondrial (GEP4, P38812); Protein UPS1, mitochondrial (UPS1, Q05776); Mitochondrial distribution and morphology protein 34 (MDM34, P53083); Phosphatidate cytidylyltransferase (CDS1, P38221); Mitochondrial distribution and morphology protein 35 (MDM35, O60200); Maintenance of mitochondrial morphology protein 1 (MMM1, P41800); Mitochondrial distribution and morphology protein 10 (MDM10, P18409); Mitochondrial distribution and morphology protein 12 (MDM12, Q92328); Cardiolipin synthase (CMP-forming) (CRD1, Q07560); lipase Cldp1 (CENPK1137D_3078, N1P9W4); transacylase Taz1p (CENPK1137D_1833, N1NWI7)

Metabolites:
(2E)-Hexadecenoyl-CoA; 1-MLCL(0:0/10:0/16:1(9Z)/20:0); 1-palmitoylglycerol 3-phosphate; 2-MLCL(10:0/16:1(9Z)/20:0/0:0); CDP-DG(10:0/16:1(9Z)); CDP-DG(16:0/16:0); CL(10:0/16:1(9Z)/20:0/22:1(11Z)); Coenzyme A; Cytidine monophosphate; Cytidine triphosphate; Glycerol 3-phosphate; Glycerone phosphate; Hydrogen Ion; NADP; NADPH; PA(10:0/16:1(9Z)); PG(16:0/16:0); PGP(16:0/16:0); Palmityl-CoA; Phosphate; Pyrophosphate; Water